6-hydroxymethyl-dihydropterin diphosphate biosynthesis IV (Plasmodium) in an organism or community that the file does not name
Subsystem of GCA_013304445.1 (dienerlab/2026_strain_course), a genome-scale metabolic model of an organism or community that the file does not name. It holds 7 reactions and 2 genes.

1. GTP 7,8-8,9-dihydrolase, EC 3.5.4.16
   H2O + GTP -> 2 H+ + Formate + 7,8-Dihydroneopterin 3'-triphosphate  (cytosol)
   Genes: JAAITA010000015_1_38

2. formamidopyrimidine nucleoside triphosphate amidohydrolase, EC 3.5.4.16
   H2O + Formamidopyrimidine nucleoside triphosphate <-> H+ + Formate + 2,5-Diaminopyrimidine nucleoside triphosphate  (cytosol)
   Genes: JAAITA010000015_1_38

3. 2,5-Diaminopyrimidine nucleoside triphosphate mutase, EC 3.5.4.16
   2,5-Diaminopyrimidine nucleoside triphosphate <-> 2,5-Diamino-6-(5'-triphosphoryl-3',4'-trihydroxy-2'-oxopentyl)- amino-4-oxopyrimidine  (cytosol)
   Genes: JAAITA010000015_1_38

4. 2-Amino-4-hydroxy-6-(erythro-1,2,3-trihydroxypropyl) dihydropteridine triphosphate hydrolase, EC 3.5.4.16
   2,5-Diamino-6-(5'-triphosphoryl-3',4'-trihydroxy-2'-oxopentyl)- amino-4-oxopyrimidine -> H2O + 7,8-Dihydroneopterin 3'-triphosphate  (cytosol)
   Genes: JAAITA010000015_1_38

5. GTP 8,9-hydrolase, EC 3.5.4.16
   H2O + GTP -> H+ + Formamidopyrimidine nucleoside triphosphate  (cytosol)
   Genes: JAAITA010000015_1_38

6. ATP:2-amino-4-hydroxy-6-hydroxymethyl-7,8-dihydropteridine 6'-pyrophosphotransferase, EC 2.7.6.3
   ATP + 6-hydroxymethyl dihydropterin -> H+ + AMP + 2-Amino-4-hydroxy-6-hydroxymethyl-7-8-dihydropteridinediphosphate  (cytosol)
   Genes: JAAITA010000015_1_35

7. 2-amino-4-hydroxy-6-hydroxymethyldihydropteridine diphosphokinase, EC 2.7.6.3
   ATP + 2-amino-6-[1-hydroxyethyl]-7-methyl-7,8-dihydropterin -> 2 H+ + AMP + [1-(2-amino-7-methyl-4-oxo-7,8-dihydro-3H-pteridin-6-yl)]ethyl diphosphate  (cytosol)
   Genes: JAAITA010000015_1_35